One subsystem of SRR9220024.asm1 (Gibbons-Lab/2021_microbiome_course_data), a genome-scale metabolic model of an organism or community that the file does not name: 50 reactions and 21 genes.
The model file names no subsystems; reactions are grouped by the subsystem or pathway that their identifiers have in BiGG, VMH, KEGG or MetaCyc, so a group may be only a fragment of its pathway.

1. Adenylate kinase (Inorganic triphosphate), EC 2.7.4.3
   AMP + Inorganic triphosphate <-> ADP + Diphosphate  (cytosol)
   Genes: k141_6_94

2. Adenylate kinase (Inorganic triphosphate)
   AMP + Inorganic triphosphate <-> ADP + Diphosphate  (cytosol)
   Genes: k141_6_94

3. ADPribose diphosphatase
   ADPribose + H2O -> AMP + Alpha-D-Ribose 5-phosphate + 2 H+  (cytosol)
   Genes: k141_69_7

4. NCAIR synthetase and NCAIR mutase
   5-amino-1-(5-phospho-D-ribosyl)imidazole + ATP + Bicarbonate -> 5-amino-1-(5-phospho-D-ribosyl)imidazole-4-carboxylate + ADP + H+ + Phosphate  (cytosol)
   Genes: k141_65_30 and k141_65_31

5. ATP pyridoxal 5'-phosphotransferase
   ATP + Pyridoxamine -> ADP + Pyridoxamine 5'-phosphate + H+  (cytosol)
   Genes: k141_53_8

6. Carbamate kinase
   ATP + CO2 + Ammonium -> ADP + Carbamoyl phosphate + 2 H+  (cytosol)
   Genes: k141_29_59

7. Aspartate carbamoyltransferase
   L-Aspartate + Carbamoyl phosphate -> N-Carbamoyl-L-aspartate + H+ + Phosphate  (cytosol)
   Genes: k141_12_85

8. DTTP cytidine 5'-phosphotransferase
   Cytidine + DTTP <-> CMP + DTDP + H+  (cytosol)
   Genes: k141_14_39

9. NAD kinase dTTP
   DTTP + NAD+ <-> DTDP + NADP+ + H+  (cytosol)
   Genes: k141_43_45

10. CMP deaminase, EC 3.5.4.12
   CMP + H2O + H+ -> Ammonium + UMP  (cytosol)
   Genes: k141_52_22

11. CTP synthase  NH3, EC 6.3.4.2
   ATP + Ammonium + UTP -> ADP + CTP + 2 H+ + Phosphate  (cytosol)
   Genes: k141_42_161

12. Cytidine kinase (ATP)
   ATP + Cytidine -> ADP + CMP + H+  (cytosol)
   Genes: k141_14_39

13. Cytidine kinase (GTP)
   Cytidine + GTP -> CMP + GDP + H+  (cytosol)
   Genes: k141_14_39

14. Cytidylate kinase (dCMP,dGTP)
   Cytidine + DGTP <-> CMP + DGDP + H+  (cytosol)
   Genes: k141_14_39

15. DATP cytidine 5'-phosphotransferase
   Cytidine + DATP -> CMP + DADP + H+  (cytosol)
   Genes: k141_14_39

16. Deoxyadenosine kinase
   ATP + Deoxyadenosine -> ADP + DAMP + H+  (cytosol)
   Genes: k141_32_16

17. DATP uridine 5'-phosphotransferase
   DATP + Uridine -> DADP + UMP + H+  (cytosol)
   Genes: k141_14_39

18. DCTP cytidine 5'-phosphotransferase
   Cytidine + DCTP -> CMP + DCDP + H+  (cytosol)
   Genes: k141_14_39

19. ATP deoxyguanosine 5'-phosphotransferase
   ATP + Deoxyguanosine -> ADP + DGMP + H+  (cytosol)
   Genes: k141_32_16

20. DGTP uridine 5'-phosphotransferase
   DGTP + Uridine -> DGDP + UMP + H+  (cytosol)
   Genes: k141_14_39

21. Dihydoorotic acid dehydrogenase NAD
   (S)-Dihydroorotate + NAD+ -> H+ + NADH + Orotate  (cytosol)
   Genes: k141_12_89 and k141_12_90

22. Deoxyribokinase
   ATP + Deoxyribose -> 2-Deoxy-D-ribose 5-phosphate + ADP + H+  (cytosol)
   Genes: k141_15_161

23. DTTP uridine 5'-phosphotransferase
   DTTP + Uridine -> DTDP + UMP + H+  (cytosol)
   Genes: k141_14_39

24. DUTP cytidine 5'-phosphotransferase
   Cytidine + DUTP -> CMP + DUDP + H+  (cytosol)
   Genes: k141_14_39

25. Deoxyuridine phosphorylase
   Deoxyuridine + Phosphate <-> 2-Deoxy-D-ribose 1-phosphate + Uracil  (cytosol)
   Genes: k141_6_132 or k141_6_141

26. Purine-nucleoside phosphorylase (Deoxyadenosine)
   Deoxyadenosine + Phosphate <-> 2-Deoxy-D-ribose 1-phosphate + Adenine  (cytosol)
   Genes: k141_6_132

27. Purine-nucleoside phosphorylase (Deoxyguanosine)
   Deoxyguanosine + Phosphate <-> 2-Deoxy-D-ribose 1-phosphate + Guanine  (cytosol)
   Genes: k141_6_132

28. Purine-nucleoside phosphorylase (Deoxyinosine)
   Deoxyinosine + Phosphate <-> 2-Deoxy-D-ribose 1-phosphate + Hypoxanthine  (cytosol)
   Genes: k141_6_132

29. Purine-nucleoside phosphorylase (Inosine)
   Inosine + Phosphate <-> Hypoxanthine + Alpha-D-Ribose 1-phosphate  (cytosol)
   Genes: k141_6_132

30. Purine-nucleoside phosphorylase (Adenosine)
   Adenosine + Phosphate <-> Adenine + Alpha-D-Ribose 1-phosphate  (cytosol)
   Genes: k141_6_132

31. Purine-nucleoside phosphorylase (Xanthosine)
   Phosphate + Xanthosine <-> Alpha-D-Ribose 1-phosphate + Xanthine  (cytosol)
   Genes: k141_6_132

32. Pyrimidine-nucleoside phosphorylase (cytosine)
   Cytidine + Phosphate <-> Cytosine + Alpha-D-Ribose 1-phosphate  (cytosol)
   Genes: k141_6_141

33. DUTP uridine 5'-phosphotransferase
   DUTP + Uridine -> DUDP + UMP + H+  (cytosol)
   Genes: k141_14_39

34. Glutamyl-tRNA synthetase
   ATP + L-Glutamate + TRNA (Glu) -> AMP + L-Glutamyl-tRNA(Glu) + Diphosphate  (cytosol)
   Genes: k141_8_65

35. 5-Methylcytosine aminohydrolase, EC 3.5.4.1
   5-Methylcytosine + H2O + H+ -> Ammonium + Thymine  (cytosol)
   Genes: k141_28_8

36. Nucleoside triphosphate pyrophosphorylase (ditp)
   DITP(4-) + H2O -> DIMP C10H12N4O7P + Diphosphate + H+  (cytosol)
   Genes: k141_12_23

37. Nucleoside triphosphate pyrophosphorylase (xtp)
   H2O + XTP -> Diphosphate + Xanthosine 5'-phosphate + H+  (cytosol)
   Genes: k141_12_23

38. Nucleoside triphosphate pyrophosphorylase (dgtp)
   DGTP + H2O -> DGMP + Diphosphate + H+  (cytosol)
   Genes: k141_12_23

39. Nucleoside triphosphate pyrophosphorylase (gtp)
   GTP + H2O -> GMP + Diphosphate + H+  (cytosol)
   Genes: k141_12_23

40. Nucleoside triphosphate pyrophosphorylase (utp)
   H2O + UTP -> Diphosphate + UMP + H+  (cytosol)
   Genes: k141_12_23

41. Nucleoside triphosphate pyrophosphorylase (itp)
   H2O + ITP -> IMP + Diphosphate + H+  (cytosol)
   Genes: k141_12_23

42. Purine-nucleoside phosphorylase (Guanosine)
   Guanosine + Phosphate -> Guanine + Alpha-D-Ribose 1-phosphate  (cytosol)
   Genes: k141_6_132

43. Pyrimidine-nucleoside phosphorylase (uracil)
   Phosphate + Uridine -> Alpha-D-Ribose 1-phosphate + Uracil  (cytosol)
   Genes: k141_6_141

44. UTP cytidine 5'-phosphotransferase
   Cytidine + UTP -> CMP + UDP + H+  (cytosol)
   Genes: k141_14_39

45. DCTP uridine 5'-phosphotransferase
   DCTP + Uridine -> DCDP + UMP + H+  (cytosol)
   Genes: k141_14_39

46. UTP uridine 5'-phosphotransferase
   Uridine + UTP -> UDP + UMP + H+  (cytosol)
   Genes: k141_14_39

47. Uridine kinase (ATP:Uridine)
   ATP + Uridine -> ADP + UMP + H+  (cytosol)
   Genes: k141_14_39

48. Uridine kinase (GTP:Uridine)
   GTP + Uridine -> GDP + UMP + H+  (cytosol)
   Genes: k141_14_39

49. Uridine kinase (ITP:Uridine)
   ITP + Uridine -> IDP + UMP + H+  (cytosol)
   Genes: k141_14_39

50. ITP cytidine 5'-phosphotransferase
   Cytidine + ITP -> CMP + IDP + H+  (cytosol)
   Genes: k141_53_82

Subsystem: Nucleotide Metabolism